ecModel (SysBioChalmers/EnzymeConstrained_humanModels): Carnitine shuttle (mitochondrial)
Organism: Homo sapiens
215 reactions and 8 genes.
The model file names no subsystems; reactions are grouped by the subsystem or pathway that their identifiers have in BiGG, VMH, KEGG or MetaCyc, so a group may be only a fragment of its pathway.

reaction | equation | compartment | EC | gene rule | PMID
HMR_0160 | L-carnitine [cytosol] + O-butanoylcarnitine [mitochondria] → L-carnitine [mitochondria] + O-butanoylcarnitine [cytosol] | several | - | SLC25A20 | -
HMR_0162 | L-carnitine [mitochondria] + L-octanoylcarnitine [cytosol] → L-carnitine [cytosol] + L-octanoylcarnitine [mitochondria] | several | - | SLC25A20 | -
HMR_2596 | L-carnitine [cytosol] + O-propanoylcarnitine [mitochondria] → L-carnitine [mitochondria] + O-propanoylcarnitine [cytosol] | several | - | SLC25A20 or SLC25A29 | -
HMR_2592 | L-carnitine [mitochondria] + O-acetylcarnitine [cytosol] → L-carnitine [cytosol] + O-acetylcarnitine [mitochondria] | several | - | SLC25A20 or SLC25A29 | -
HMR_2603: HMR 2603 | dodecanoylcarnitine [mitochondria] + L-carnitine [cytosol] → dodecanoylcarnitine [cytosol] + L-carnitine [mitochondria] | several | - | SLC22A9 or SLC22A1 or SLC25A20 or SLC25A29 or SLC22A4 | -
HMR_2603_REV: (reversible) | dodecanoylcarnitine [cytosol] + L-carnitine [mitochondria] → dodecanoylcarnitine [mitochondria] + L-carnitine [cytosol] | several | - | SLC22A9 or SLC22A1 or SLC25A20 or SLC25A29 or SLC22A4 | -
arm_HMR_2604: (arm) | CoA + dodecanoylcarnitine → pmet_HMR_2604 | mitochondria | - | CRAT or CPT2 | -
HMR_2606 | L-carnitine [cytosol] + tridecanoylcarnitine [mitochondria] → L-carnitine [mitochondria] + tridecanoylcarnitine [cytosol] | several | - | SLC22A9 or SLC22A1 or SLC25A20 or SLC25A29 or SLC22A4 | -
HMR_2600 | L-carnitine [mitochondria] + malonyl-carnitin [cytosol] → L-carnitine [cytosol] + malonyl-carnitin [mitochondria] | several | - | SLC22A9 or SLC22A1 or SLC25A20 or SLC25A29 or SLC22A4 | -
HMR_2609: HMR 2609 | L-carnitine [cytosol] + tetradecanoylcarnitine [mitochondria] → L-carnitine [mitochondria] + tetradecanoylcarnitine [cytosol] | several | - | SLC22A9 or SLC22A1 or SLC25A20 or SLC25A29 or SLC22A4 | -
HMR_2667: HMR 2667 | (9E)-octadecenoylcarnitine [cytosol] + L-carnitine [mitochondria] → (9E)-octadecenoylcarnitine [mitochondria] + L-carnitine [cytosol] | several | - | SLC22A9 or SLC22A1 or SLC25A20 or SLC25A29 or SLC22A4 | -
HMR_2667_REV: (reversible) | (9E)-octadecenoylcarnitine [mitochondria] + L-carnitine [cytosol] → (9E)-octadecenoylcarnitine [cytosol] + L-carnitine [mitochondria] | several | - | SLC22A9 or SLC22A1 or SLC25A20 or SLC25A29 or SLC22A4 | -
HMR_2673: HMR 2673 | (6Z,9Z)-octadecadienoylcarnitine [cytosol] + L-carnitine [mitochondria] → (6Z,9Z)-octadecadienoylcarnitine [mitochondria] + L-carnitine [cytosol] | several | - | SLC22A9 or SLC22A1 or SLC25A20 or SLC25A29 or SLC22A4 | -
HMR_2673_REV: (reversible) | (6Z,9Z)-octadecadienoylcarnitine [mitochondria] + L-carnitine [cytosol] → (6Z,9Z)-octadecadienoylcarnitine [cytosol] + L-carnitine [mitochondria] | several | - | SLC22A9 or SLC22A1 or SLC25A20 or SLC25A29 or SLC22A4 | -
HMR_2691: HMR 2691 | (8Z,11Z)-eicosadienoylcarnitine [cytosol] + L-carnitine [mitochondria] → (8Z,11Z)-eicosadienoylcarnitine [mitochondria] + L-carnitine [cytosol] | several | - | SLC22A9 or SLC22A1 or SLC25A20 or SLC25A29 or SLC22A4 | -
HMR_2691_REV: (reversible) | (8Z,11Z)-eicosadienoylcarnitine [mitochondria] + L-carnitine [cytosol] → (8Z,11Z)-eicosadienoylcarnitine [cytosol] + L-carnitine [mitochondria] | several | - | SLC22A9 or SLC22A1 or SLC25A20 or SLC25A29 or SLC22A4 | -
HMR_2695: HMR 2695 | (5Z,8Z,11Z)-eicosatrienoylcarnitine [cytosol] + L-carnitine [mitochondria] → (5Z,8Z,11Z)-eicosatrienoylcarnitine [mitochondria] + L-carnitine [cytosol] | several | - | SLC22A9 or SLC22A1 or SLC25A20 or SLC25A29 or SLC22A4 | -
HMR_2695_REV: (reversible) | (5Z,8Z,11Z)-eicosatrienoylcarnitine [mitochondria] + L-carnitine [cytosol] → (5Z,8Z,11Z)-eicosatrienoylcarnitine [cytosol] + L-carnitine [mitochondria] | several | - | SLC22A9 or SLC22A1 or SLC25A20 or SLC25A29 or SLC22A4 | -
HMR_2715: HMR 2715 | (6Z,9Z,12Z,15Z)-octadecatetraenoylcarnitine [cytosol] + L-carnitine [mitochondria] → (6Z,9Z,12Z,15Z)-octadecatetraenoylcarnitine [mitochondria] + L-carnitine [cytosol] | several | - | SLC22A9 or SLC22A1 or SLC25A20 or SLC25A29 or SLC22A4 | -
HMR_2715_REV: (reversible) | (6Z,9Z,12Z,15Z)-octadecatetraenoylcarnitine [mitochondria] + L-carnitine [cytosol] → (6Z,9Z,12Z,15Z)-octadecatetraenoylcarnitine [cytosol] + L-carnitine [mitochondria] | several | - | SLC22A9 or SLC22A1 or SLC25A20 or SLC25A29 or SLC22A4 | -
HMR_2718: HMR 2718 | (8Z,11Z,14Z,17Z)-eicosatetraenoylcarnitine [cytosol] + L-carnitine [mitochondria] → (8Z,11Z,14Z,17Z)-eicosatetraenoylcarnitine [mitochondria] + L-carnitine [cytosol] | several | - | SLC22A9 or SLC22A1 or SLC25A20 or SLC25A29 or SLC22A4 | -
HMR_2718_REV: (reversible) | (8Z,11Z,14Z,17Z)-eicosatetraenoylcarnitine [mitochondria] + L-carnitine [cytosol] → (8Z,11Z,14Z,17Z)-eicosatetraenoylcarnitine [cytosol] + L-carnitine [mitochondria] | several | - | SLC22A9 or SLC22A1 or SLC25A20 or SLC25A29 or SLC22A4 | -
HMR_2722: HMR 2722 | (5Z,8Z,11Z,14Z,17Z)-eicosapentaenoylcarnitine [cytosol] + L-carnitine [mitochondria] → (5Z,8Z,11Z,14Z,17Z)-eicosapentaenoylcarnitine [mitochondria] + L-carnitine [cytosol] | several | - | SLC22A9 or SLC22A1 or SLC25A20 or SLC25A29 or SLC22A4 | -
HMR_2722_REV: (reversible) | (5Z,8Z,11Z,14Z,17Z)-eicosapentaenoylcarnitine [mitochondria] + L-carnitine [cytosol] → (5Z,8Z,11Z,14Z,17Z)-eicosapentaenoylcarnitine [cytosol] + L-carnitine [mitochondria] | several | - | SLC22A9 or SLC22A1 or SLC25A20 or SLC25A29 or SLC22A4 | -
HMR_2727: HMR 2727 | (7Z,10Z,13Z,16Z,19Z)-docosapentaenoylcarnitine [cytosol] + L-carnitine [mitochondria] → (7Z,10Z,13Z,16Z,19Z)-docosapentaenoylcarnitine [mitochondria] + L-carnitine [cytosol] | several | - | SLC22A9 or SLC22A1 or SLC25A20 or SLC25A29 or SLC22A4 | -
HMR_2727_REV: (reversible) | (7Z,10Z,13Z,16Z,19Z)-docosapentaenoylcarnitine [mitochondria] + L-carnitine [cytosol] → (7Z,10Z,13Z,16Z,19Z)-docosapentaenoylcarnitine [cytosol] + L-carnitine [mitochondria] | several | - | SLC22A9 or SLC22A1 or SLC25A20 or SLC25A29 or SLC22A4 | -
HMR_2734: HMR 2734 | (11Z,14Z,17Z)-eicosatrienoylcarnitine [cytosol] + L-carnitine [mitochondria] → (11Z,14Z,17Z)-eicosatrienoylcarnitine [mitochondria] + L-carnitine [cytosol] | several | - | SLC22A9 or SLC22A1 or SLC25A20 or SLC25A29 or SLC22A4 | -
HMR_2734_REV: (reversible) | (11Z,14Z,17Z)-eicosatrienoylcarnitine [mitochondria] + L-carnitine [cytosol] → (11Z,14Z,17Z)-eicosatrienoylcarnitine [cytosol] + L-carnitine [mitochondria] | several | - | SLC22A9 or SLC22A1 or SLC25A20 or SLC25A29 or SLC22A4 | -
HMR_2737: HMR 2737 | 13,16,19-docosatrienoylcarnitine [cytosol] + L-carnitine [mitochondria] → 13,16,19-docosatrienoylcarnitine [mitochondria] + L-carnitine [cytosol] | several | - | SLC22A9 or SLC22A1 or SLC25A20 or SLC25A29 or SLC22A4 | -
HMR_2737_REV: (reversible) | 13,16,19-docosatrienoylcarnitine [mitochondria] + L-carnitine [cytosol] → 13,16,19-docosatrienoylcarnitine [cytosol] + L-carnitine [mitochondria] | several | - | SLC22A9 or SLC22A1 or SLC25A20 or SLC25A29 or SLC22A4 | -
HMR_2740: HMR 2740 | 10,13,16,19-docosatetraenoylcarnitine [cytosol] + L-carnitine [mitochondria] → 10,13,16,19-docosatetraenoylcarnitine [mitochondria] + L-carnitine [cytosol] | several | - | SLC22A9 or SLC22A1 or SLC25A20 or SLC25A29 or SLC22A4 | -
HMR_2740_REV: (reversible) | 10,13,16,19-docosatetraenoylcarnitine [mitochondria] + L-carnitine [cytosol] → 10,13,16,19-docosatetraenoylcarnitine [cytosol] + L-carnitine [mitochondria] | several | - | SLC22A9 or SLC22A1 or SLC25A20 or SLC25A29 or SLC22A4 | -
HMR_2764: HMR 2764 | (4Z,7Z,10Z,13Z,16Z)-docosapentaenoylcarnitine [cytosol] + L-carnitine [mitochondria] → (4Z,7Z,10Z,13Z,16Z)-docosapentaenoylcarnitine [mitochondria] + L-carnitine [cytosol] | several | - | SLC22A9 or SLC22A1 or SLC25A20 or SLC25A29 or SLC22A4 | -
HMR_2764_REV: (reversible) | (4Z,7Z,10Z,13Z,16Z)-docosapentaenoylcarnitine [mitochondria] + L-carnitine [cytosol] → (4Z,7Z,10Z,13Z,16Z)-docosapentaenoylcarnitine [cytosol] + L-carnitine [mitochondria] | several | - | SLC22A9 or SLC22A1 or SLC25A20 or SLC25A29 or SLC22A4 | -
HMR_2772: HMR 2772 | (13Z,16Z)-docosadienoylcarnitine [cytosol] + L-carnitine [mitochondria] → (13Z,16Z)-docosadienoylcarnitine [mitochondria] + L-carnitine [cytosol] | several | - | SLC22A9 or SLC22A1 or SLC25A20 or SLC25A29 or SLC22A4 | -
HMR_2772_REV: (reversible) | (13Z,16Z)-docosadienoylcarnitine [mitochondria] + L-carnitine [cytosol] → (13Z,16Z)-docosadienoylcarnitine [cytosol] + L-carnitine [mitochondria] | several | - | SLC22A9 or SLC22A1 or SLC25A20 or SLC25A29 or SLC22A4 | -
HMR_2775: HMR 2775 | 10,13,16-docosatrienoylcarnitine [cytosol] + L-carnitine [mitochondria] → 10,13,16-docosatrienoylcarnitine [mitochondria] + L-carnitine [cytosol] | several | - | SLC22A9 or SLC22A1 or SLC25A20 or SLC25A29 or SLC22A4 | -
HMR_2775_REV: (reversible) | 10,13,16-docosatrienoylcarnitine [mitochondria] + L-carnitine [cytosol] → 10,13,16-docosatrienoylcarnitine [cytosol] + L-carnitine [mitochondria] | several | - | SLC22A9 or SLC22A1 or SLC25A20 or SLC25A29 or SLC22A4 | -
HMR_3519 | 4(R),8-dimethyl-nonanoyl-CoA + L-carnitine → 4,8-dimethylnonanoylcarnitine + CoA | mitochondria | - | CRAT or CPT2 | -
HMR_3519_REV: (reversible) | 4,8-dimethylnonanoylcarnitine + CoA → 4(R),8-dimethyl-nonanoyl-CoA + L-carnitine | mitochondria | - | CRAT or CPT2 | -
HMR_0160_REV: (reversible) | L-carnitine [mitochondria] + O-butanoylcarnitine [cytosol] → L-carnitine [cytosol] + O-butanoylcarnitine [mitochondria] | several | - | SLC25A20 | -
HMR_2612 | L-carnitine [cytosol] + tetradecenoylcarnitine(5) [mitochondria] → L-carnitine [mitochondria] + tetradecenoylcarnitine(5) [cytosol] | several | - | SLC22A9 or SLC22A1 or SLC25A20 or SLC25A29 or SLC22A4 | -
HMR_2596_REV: (reversible) | L-carnitine [mitochondria] + O-propanoylcarnitine [cytosol] → L-carnitine [cytosol] + O-propanoylcarnitine [mitochondria] | several | - | SLC25A20 or SLC25A29 | -
HMR_2616 | L-carnitine [cytosol] + tetradecenoylcarnitine(7) [mitochondria] → L-carnitine [mitochondria] + tetradecenoylcarnitine(7) [cytosol] | several | - | SLC22A9 or SLC22A1 or SLC25A20 or SLC25A29 or SLC22A4 | -
HMR_2606_REV: (reversible) | L-carnitine [mitochondria] + tridecanoylcarnitine [cytosol] → L-carnitine [cytosol] + tridecanoylcarnitine [mitochondria] | several | - | SLC22A9 or SLC22A1 or SLC25A20 or SLC25A29 or SLC22A4 | -
HMR_2621: HMR 2621 | L-carnitine [cytosol] + tetradecenoylcarnitine(9) [mitochondria] → L-carnitine [mitochondria] + tetradecenoylcarnitine(9) [cytosol] | several | - | SLC22A9 or SLC22A1 or SLC25A20 or SLC25A29 or SLC22A4 | -
HMR_2609_REV: (reversible) | L-carnitine [mitochondria] + tetradecanoylcarnitine [cytosol] → L-carnitine [cytosol] + tetradecanoylcarnitine [mitochondria] | several | - | SLC22A9 or SLC22A1 or SLC25A20 or SLC25A29 or SLC22A4 | -
HMR_2624: HMR 2624 | L-carnitine [cytosol] + pentadecanoylcarnitine [mitochondria] → L-carnitine [mitochondria] + pentadecanoylcarnitine [cytosol] | several | - | SLC22A9 or SLC22A1 or SLC25A20 or SLC25A29 or SLC22A4 | -
HMR_2612_REV: (reversible) | L-carnitine [mitochondria] + tetradecenoylcarnitine(5) [cytosol] → L-carnitine [cytosol] + tetradecenoylcarnitine(5) [mitochondria] | several | - | SLC22A9 or SLC22A1 or SLC25A20 or SLC25A29 or SLC22A4 | -
HMR_2629 | L-carnitine [cytosol] + L-palmitoylcarnitine [mitochondria] → L-carnitine [mitochondria] + L-palmitoylcarnitine [cytosol] | several | - | SLC22A9 or SLC22A1 or SLC25A20 or SLC25A29 or SLC22A4 | -
HMR_2616_REV: (reversible) | L-carnitine [mitochondria] + tetradecenoylcarnitine(7) [cytosol] → L-carnitine [cytosol] + tetradecenoylcarnitine(7) [mitochondria] | several | - | SLC22A9 or SLC22A1 or SLC25A20 or SLC25A29 or SLC22A4 | -
HMR_2634: HMR 2634 | hexadecenoylcarnitine(9) [mitochondria] + L-carnitine [cytosol] → hexadecenoylcarnitine(9) [cytosol] + L-carnitine [mitochondria] | several | - | SLC22A9 or SLC22A1 or SLC25A20 or SLC25A29 or SLC22A4 | -
HMR_2634_REV: (reversible) | hexadecenoylcarnitine(9) [cytosol] + L-carnitine [mitochondria] → hexadecenoylcarnitine(9) [mitochondria] + L-carnitine [cytosol] | several | - | SLC22A9 or SLC22A1 or SLC25A20 or SLC25A29 or SLC22A4 | -
arm_HMR_2635_REV: (reversible) (arm) | CoA + hexadecenoylcarnitine(9) → pmet_HMR_2635_REV | mitochondria | - | CRAT or CPT2 | -
HMR_2638 | L-carnitine [cytosol] + palmitoleoyl-carnitine [mitochondria] → L-carnitine [mitochondria] + palmitoleoyl-carnitine [cytosol] | several | - | SLC22A9 or SLC22A1 or SLC25A20 or SLC25A29 or SLC22A4 | -
HMR_2621_REV: (reversible) | L-carnitine [mitochondria] + tetradecenoylcarnitine(9) [cytosol] → L-carnitine [cytosol] + tetradecenoylcarnitine(9) [mitochondria] | several | - | SLC22A9 or SLC22A1 or SLC25A20 or SLC25A29 or SLC22A4 | -
HMR_2644: HMR 2644 | heptadecanoylcarnitine [mitochondria] + L-carnitine [cytosol] → heptadecanoylcarnitine [cytosol] + L-carnitine [mitochondria] | several | - | SLC22A9 or SLC22A1 or SLC25A20 or SLC25A29 or SLC22A4 | -
HMR_2644_REV: (reversible) | heptadecanoylcarnitine [cytosol] + L-carnitine [mitochondria] → heptadecanoylcarnitine [mitochondria] + L-carnitine [cytosol] | several | - | SLC22A9 or SLC22A1 or SLC25A20 or SLC25A29 or SLC22A4 | -
arm_HMR_2646: (arm) | CoA + heptadecanoylcarnitine → pmet_HMR_2646 | mitochondria | - | CRAT or CPT2 | -
HMR_2649: HMR 2649 | heptadecenoylcarnitine(7) [mitochondria] + L-carnitine [cytosol] → heptadecenoylcarnitine(7) [cytosol] + L-carnitine [mitochondria] | several | - | SLC22A9 or SLC22A1 or SLC25A20 or SLC25A29 or SLC22A4 | -
HMR_2649_REV: (reversible) | heptadecenoylcarnitine(7) [cytosol] + L-carnitine [mitochondria] → heptadecenoylcarnitine(7) [mitochondria] + L-carnitine [cytosol] | several | - | SLC22A9 or SLC22A1 or SLC25A20 or SLC25A29 or SLC22A4 | -
arm_HMR_2650_REV: (reversible) (arm) | CoA + heptadecenoylcarnitine(7) → pmet_HMR_2650_REV | mitochondria | - | CRAT or CPT2 | -
HMR_2652: HMR 2652 | heptadecenoylcarnitine(8) [mitochondria] + L-carnitine [cytosol] → heptadecenoylcarnitine(8) [cytosol] + L-carnitine [mitochondria] | several | - | SLC22A9 or SLC22A1 or SLC25A20 or SLC25A29 or SLC22A4 | -
HMR_2652_REV: (reversible) | heptadecenoylcarnitine(8) [cytosol] + L-carnitine [mitochondria] → heptadecenoylcarnitine(8) [mitochondria] + L-carnitine [cytosol] | several | - | SLC22A9 or SLC22A1 or SLC25A20 or SLC25A29 or SLC22A4 | -
arm_HMR_2653_REV: (reversible) (arm) | CoA + heptadecenoylcarnitine(8) → pmet_HMR_2653_REV | mitochondria | - | CRAT or CPT2 | -
HMR_2655 | L-carnitine [cytosol] + stearoylcarnitine [mitochondria] → L-carnitine [mitochondria] + stearoylcarnitine [cytosol] | several | - | SLC22A9 or SLC22A1 or SLC25A20 or SLC25A29 or SLC22A4 | -
HMR_2624_REV: (reversible) | L-carnitine [mitochondria] + pentadecanoylcarnitine [cytosol] → L-carnitine [cytosol] + pentadecanoylcarnitine [mitochondria] | several | - | SLC22A9 or SLC22A1 or SLC25A20 or SLC25A29 or SLC22A4 | -
HMR_2658 | L-carnitine [cytosol] + octadecenoylcarnitine(5) [mitochondria] → L-carnitine [mitochondria] + octadecenoylcarnitine(5) [cytosol] | several | - | SLC22A9 or SLC22A1 or SLC25A20 or SLC25A29 or SLC22A4 | -
HMR_2629_REV: (reversible) | L-carnitine [mitochondria] + L-palmitoylcarnitine [cytosol] → L-carnitine [cytosol] + L-palmitoylcarnitine [mitochondria] | several | - | SLC22A9 or SLC22A1 or SLC25A20 or SLC25A29 or SLC22A4 | -
HMR_2661: HMR 2661 | L-carnitine [cytosol] + octadecenoylcarnitine(7) [mitochondria] → L-carnitine [mitochondria] + octadecenoylcarnitine(7) [cytosol] | several | - | SLC22A9 or SLC22A1 or SLC25A20 or SLC25A29 or SLC22A4 | -
HMR_2638_REV: (reversible) | L-carnitine [mitochondria] + palmitoleoyl-carnitine [cytosol] → L-carnitine [cytosol] + palmitoleoyl-carnitine [mitochondria] | several | - | SLC22A9 or SLC22A1 or SLC25A20 or SLC25A29 or SLC22A4 | -
HMR_2664 | L-carnitine [cytosol] + L-oleoylcarnitine [mitochondria] → L-carnitine [mitochondria] + L-oleoylcarnitine [cytosol] | several | - | SLC22A9 or SLC22A1 or SLC25A20 or SLC25A29 or SLC22A4 | -
HMR_2655_REV: (reversible) | L-carnitine [mitochondria] + stearoylcarnitine [cytosol] → L-carnitine [cytosol] + stearoylcarnitine [mitochondria] | several | - | SLC22A9 or SLC22A1 or SLC25A20 or SLC25A29 or SLC22A4 | -
HMR_2670: HMR 2670 | L-carnitine [cytosol] + octadecenoylcarnitine(11) [mitochondria] → L-carnitine [mitochondria] + octadecenoylcarnitine(11) [cytosol] | several | - | SLC22A9 or SLC22A1 or SLC25A20 or SLC25A29 or SLC22A4 | -
HMR_2658_REV: (reversible) | L-carnitine [mitochondria] + octadecenoylcarnitine(5) [cytosol] → L-carnitine [cytosol] + octadecenoylcarnitine(5) [mitochondria] | several | - | SLC22A9 or SLC22A1 or SLC25A20 or SLC25A29 or SLC22A4 | -
HMR_2676: HMR 2676 | L-carnitine [cytosol] + nonadecanoylcarnitine [mitochondria] → L-carnitine [mitochondria] + nonadecanoylcarnitine [cytosol] | several | - | SLC22A9 or SLC22A1 or SLC25A20 or SLC25A29 or SLC22A4 | -
HMR_2661_REV: (reversible) | L-carnitine [mitochondria] + octadecenoylcarnitine(7) [cytosol] → L-carnitine [cytosol] + octadecenoylcarnitine(7) [mitochondria] | several | - | SLC22A9 or SLC22A1 or SLC25A20 or SLC25A29 or SLC22A4 | -
HMR_2679: HMR 2679 | eicosanoylcarnitine [mitochondria] + L-carnitine [cytosol] → eicosanoylcarnitine [cytosol] + L-carnitine [mitochondria] | several | - | SLC22A9 or SLC22A1 or SLC25A20 or SLC25A29 or SLC22A4 | -
HMR_2679_REV: (reversible) | eicosanoylcarnitine [cytosol] + L-carnitine [mitochondria] → eicosanoylcarnitine [mitochondria] + L-carnitine [cytosol] | several | - | SLC22A9 or SLC22A1 or SLC25A20 or SLC25A29 or SLC22A4 | -
arm_HMR_2680: (arm) | CoA + eicosanoylcarnitine → pmet_HMR_2680 | mitochondria | - | CRAT or CPT2 | -
HMR_2682: HMR 2682 | eicosenoylcarnitine(7) [mitochondria] + L-carnitine [cytosol] → eicosenoylcarnitine(7) [cytosol] + L-carnitine [mitochondria] | several | - | SLC22A9 or SLC22A1 or SLC25A20 or SLC25A29 or SLC22A4 | -
HMR_2682_REV: (reversible) | eicosenoylcarnitine(7) [cytosol] + L-carnitine [mitochondria] → eicosenoylcarnitine(7) [mitochondria] + L-carnitine [cytosol] | several | - | SLC22A9 or SLC22A1 or SLC25A20 or SLC25A29 or SLC22A4 | -
arm_HMR_2683_REV: (reversible) (arm) | CoA + eicosenoylcarnitine(7) → pmet_HMR_2683_REV | mitochondria | - | CRAT or CPT2 | -
HMR_2685: HMR 2685 | eicosenoylcarnitine(9) [mitochondria] + L-carnitine [cytosol] → eicosenoylcarnitine(9) [cytosol] + L-carnitine [mitochondria] | several | - | SLC22A9 or SLC22A1 or SLC25A20 or SLC25A29 or SLC22A4 | -
HMR_2685_REV: (reversible) | eicosenoylcarnitine(9) [cytosol] + L-carnitine [mitochondria] → eicosenoylcarnitine(9) [mitochondria] + L-carnitine [cytosol] | several | - | SLC22A9 or SLC22A1 or SLC25A20 or SLC25A29 or SLC22A4 | -
arm_HMR_2686_REV: (reversible) (arm) | CoA + eicosenoylcarnitine(9) → pmet_HMR_2686_REV | mitochondria | - | CRAT or CPT2 | -
HMR_2688: HMR 2688 | eicosenoylcarnitine(11) [mitochondria] + L-carnitine [cytosol] → eicosenoylcarnitine(11) [cytosol] + L-carnitine [mitochondria] | several | - | SLC22A9 or SLC22A1 or SLC25A20 or SLC25A29 or SLC22A4 | -
HMR_2688_REV: (reversible) | eicosenoylcarnitine(11) [cytosol] + L-carnitine [mitochondria] → eicosenoylcarnitine(11) [mitochondria] + L-carnitine [cytosol] | several | - | SLC22A9 or SLC22A1 or SLC25A20 or SLC25A29 or SLC22A4 | -
arm_HMR_2689_REV: (reversible) (arm) | CoA + eicosenoylcarnitine(11) → pmet_HMR_2689_REV | mitochondria | - | CRAT or CPT2 | -
HMR_2700: HMR 2700 | heneicosanoylcarnitine [mitochondria] + L-carnitine [cytosol] → heneicosanoylcarnitine [cytosol] + L-carnitine [mitochondria] | several | - | SLC22A9 or SLC22A1 or SLC25A20 or SLC25A29 or SLC22A4 | -
HMR_2700_REV: (reversible) | heneicosanoylcarnitine [cytosol] + L-carnitine [mitochondria] → heneicosanoylcarnitine [mitochondria] + L-carnitine [cytosol] | several | - | SLC22A9 or SLC22A1 or SLC25A20 or SLC25A29 or SLC22A4 | -
arm_HMR_2701: (arm) | CoA + heneicosanoylcarnitine → pmet_HMR_2701 | mitochondria | - | CRAT or CPT2 | -
HMR_2703: HMR 2703 | docosanoylcarnitine [mitochondria] + L-carnitine [cytosol] → docosanoylcarnitine [cytosol] + L-carnitine [mitochondria] | several | - | SLC22A9 or SLC22A1 or SLC25A20 or SLC25A29 or SLC22A4 | -
HMR_2703_REV: (reversible) | docosanoylcarnitine [cytosol] + L-carnitine [mitochondria] → docosanoylcarnitine [mitochondria] + L-carnitine [cytosol] | several | - | SLC22A9 or SLC22A1 or SLC25A20 or SLC25A29 or SLC22A4 | -
arm_HMR_2704: (arm) | CoA + docosanoylcarnitine → pmet_HMR_2704 | mitochondria | - | CRAT or CPT2 | -
HMR_2706: HMR 2706 | docosenoylcarnitine [mitochondria] + L-carnitine [cytosol] → docosenoylcarnitine [cytosol] + L-carnitine [mitochondria] | several | - | SLC22A9 or SLC22A1 or SLC25A20 or SLC25A29 or SLC22A4 | -
HMR_2706_REV: (reversible) | docosenoylcarnitine [cytosol] + L-carnitine [mitochondria] → docosenoylcarnitine [mitochondria] + L-carnitine [cytosol] | several | - | SLC22A9 or SLC22A1 or SLC25A20 or SLC25A29 or SLC22A4 | -
arm_HMR_2707_REV: (reversible) (arm) | CoA + docosenoylcarnitine → pmet_HMR_2707_REV | mitochondria | - | CRAT or CPT2 | -
HMR_2709: HMR 2709 | docosenoylcarnitine(11) [mitochondria] + L-carnitine [cytosol] → docosenoylcarnitine(11) [cytosol] + L-carnitine [mitochondria] | several | - | SLC22A9 or SLC22A1 or SLC25A20 or SLC25A29 or SLC22A4 | -
HMR_2709_REV: (reversible) | docosenoylcarnitine(11) [cytosol] + L-carnitine [mitochondria] → docosenoylcarnitine(11) [mitochondria] + L-carnitine [cytosol] | several | - | SLC22A9 or SLC22A1 or SLC25A20 or SLC25A29 or SLC22A4 | -
arm_HMR_2710_REV: (reversible) (arm) | CoA + docosenoylcarnitine(11) → pmet_HMR_2710_REV | mitochondria | - | CRAT or CPT2 | -
HMR_2712: HMR 2712 | L-carnitine [cytosol] + octadecatrienoylcarnitine [mitochondria] → L-carnitine [mitochondria] + octadecatrienoylcarnitine [cytosol] | several | - | SLC22A9 or SLC22A1 or SLC25A20 or SLC25A29 or SLC22A4 | -
HMR_2664_REV: (reversible) | L-carnitine [mitochondria] + L-oleoylcarnitine [cytosol] → L-carnitine [cytosol] + L-oleoylcarnitine [mitochondria] | several | - | SLC22A9 or SLC22A1 or SLC25A20 or SLC25A29 or SLC22A4 | -
HMR_2731: HMR 2731 | docosahexaenoylcarnitine [mitochondria] + L-carnitine [cytosol] → docosahexaenoylcarnitine [cytosol] + L-carnitine [mitochondria] | several | - | SLC22A9 or SLC22A1 or SLC25A20 or SLC25A29 or SLC22A4 | -
HMR_2731_REV: (reversible) | docosahexaenoylcarnitine [cytosol] + L-carnitine [mitochondria] → docosahexaenoylcarnitine [mitochondria] + L-carnitine [cytosol] | several | - | SLC22A9 or SLC22A1 or SLC25A20 or SLC25A29 or SLC22A4 | -
arm_HMR_2732_REV: (reversible) (arm) | CoA + docosahexaenoylcarnitine → pmet_HMR_2732_REV | mitochondria | - | CRAT or CPT2 | -
HMR_2744 | L-carnitine [cytosol] + linoleic-carnitine [mitochondria] → L-carnitine [mitochondria] + linoleic-carnitine [cytosol] | several | - | SLC22A9 or SLC22A1 or SLC25A20 or SLC25A29 or SLC22A4 | -
HMR_2670_REV: (reversible) | L-carnitine [mitochondria] + octadecenoylcarnitine(11) [cytosol] → L-carnitine [cytosol] + octadecenoylcarnitine(11) [mitochondria] | several | - | SLC22A9 or SLC22A1 or SLC25A20 or SLC25A29 or SLC22A4 | -
HMR_2748 | gamma-linolenoylcarnitine [mitochondria] + L-carnitine [cytosol] → gamma-linolenoylcarnitine [cytosol] + L-carnitine [mitochondria] | several | - | SLC22A9 or SLC22A1 or SLC25A20 or SLC25A29 or SLC22A4 | -
HMR_2748_REV: (reversible) | gamma-linolenoylcarnitine [cytosol] + L-carnitine [mitochondria] → gamma-linolenoylcarnitine [mitochondria] + L-carnitine [cytosol] | several | - | SLC22A9 or SLC22A1 or SLC25A20 or SLC25A29 or SLC22A4 | -
arm_HMR_2750: (arm) | CoA + gamma-linolenoylcarnitine → pmet_HMR_2750 | mitochondria | - | CRAT or CPT2 | -
HMR_2753: HMR 2753 | eicosatrienoylcarnitine [mitochondria] + L-carnitine [cytosol] → eicosatrienoylcarnitine [cytosol] + L-carnitine [mitochondria] | several | - | SLC22A9 or SLC22A1 or SLC25A20 or SLC25A29 or SLC22A4 | -
HMR_2753_REV: (reversible) | eicosatrienoylcarnitine [cytosol] + L-carnitine [mitochondria] → eicosatrienoylcarnitine [mitochondria] + L-carnitine [cytosol] | several | - | SLC22A9 or SLC22A1 or SLC25A20 or SLC25A29 or SLC22A4 | -
arm_HMR_2754: (arm) | CoA + eicosatrienoylcarnitine → pmet_HMR_2754 | mitochondria | - | CRAT or CPT2 | -
HMR_2757: HMR 2757 | arachidonyl-carnitine [mitochondria] + L-carnitine [cytosol] → arachidonyl-carnitine [cytosol] + L-carnitine [mitochondria] | several | - | SLC22A9 or SLC22A1 or SLC25A20 or SLC25A29 or SLC22A4 | -
HMR_2757_REV: (reversible) | arachidonyl-carnitine [cytosol] + L-carnitine [mitochondria] → arachidonyl-carnitine [mitochondria] + L-carnitine [cytosol] | several | - | SLC22A9 or SLC22A1 or SLC25A20 or SLC25A29 or SLC22A4 | -
arm_HMR_2758: (arm) | arachidonyl-carnitine + CoA → pmet_HMR_2758 | mitochondria | - | CRAT or CPT2 | -
HMR_2760: HMR 2760 | L-carnitine [cytosol] + ocosatetraenoylcarnitine [mitochondria] → L-carnitine [mitochondria] + ocosatetraenoylcarnitine [cytosol] | several | - | SLC22A9 or SLC22A1 or SLC25A20 or SLC25A29 or SLC22A4 | -
HMR_2676_REV: (reversible) | L-carnitine [mitochondria] + nonadecanoylcarnitine [cytosol] → L-carnitine [cytosol] + nonadecanoylcarnitine [mitochondria] | several | - | SLC22A9 or SLC22A1 or SLC25A20 or SLC25A29 or SLC22A4 | -
HMR_2769: HMR 2769 | eicosadienoylcarnitine [mitochondria] + L-carnitine [cytosol] → eicosadienoylcarnitine [cytosol] + L-carnitine [mitochondria] | several | - | SLC22A9 or SLC22A1 or SLC25A20 or SLC25A29 or SLC22A4 | -
HMR_2769_REV: (reversible) | eicosadienoylcarnitine [cytosol] + L-carnitine [mitochondria] → eicosadienoylcarnitine [mitochondria] + L-carnitine [cytosol] | several | - | SLC22A9 or SLC22A1 or SLC25A20 or SLC25A29 or SLC22A4 | -
arm_HMR_2770_REV: (reversible) (arm) | CoA + eicosadienoylcarnitine → pmet_HMR_2770_REV | mitochondria | - | CRAT or CPT2 | -
HMR_0162_REV: (reversible) | L-carnitine [cytosol] + L-octanoylcarnitine [mitochondria] → L-carnitine [mitochondria] + L-octanoylcarnitine [cytosol] | several | - | SLC25A20 | -
HMR_2712_REV: (reversible) | L-carnitine [mitochondria] + octadecatrienoylcarnitine [cytosol] → L-carnitine [cytosol] + octadecatrienoylcarnitine [mitochondria] | several | - | SLC22A9 or SLC22A1 or SLC25A20 or SLC25A29 or SLC22A4 | -
arm_HMR_2713: (arm) | CoA + octadecatrienoylcarnitine → pmet_HMR_2713 | mitochondria | - | CRAT or CPT2 | -
HMR_2744_REV: (reversible) | L-carnitine [mitochondria] + linoleic-carnitine [cytosol] → L-carnitine [cytosol] + linoleic-carnitine [mitochondria] | several | - | SLC22A9 or SLC22A1 or SLC25A20 or SLC25A29 or SLC22A4 | -
arm_HMR_2745: (arm) | CoA + linoleic-carnitine → pmet_HMR_2745 | mitochondria | - | CRAT or CPT2 | -
HMR_2760_REV: (reversible) | L-carnitine [mitochondria] + ocosatetraenoylcarnitine [cytosol] → L-carnitine [cytosol] + ocosatetraenoylcarnitine [mitochondria] | several | - | SLC22A9 or SLC22A1 or SLC25A20 or SLC25A29 or SLC22A4 | -
arm_HMR_2761_REV: (reversible) (arm) | CoA + ocosatetraenoylcarnitine → pmet_HMR_2761_REV | mitochondria | - | CRAT or CPT2 | -
arm_HMR_2613: (arm) | (9E)-tetradecenoyl-CoA + L-carnitine → pmet_HMR_2613 | mitochondria | - | CRAT or CPT2 | -
arm_HMR_2618: (arm) | (7Z)-tetradecenoyl-CoA + L-carnitine → pmet_HMR_2618 | mitochondria | - | CRAT or CPT2 | -
arm_HMR_2622: (arm) | 5-tetradecenoyl-CoA + L-carnitine → pmet_HMR_2622 | mitochondria | - | CRAT or CPT2 | -
arm_HMR_2635: (arm) | 7-hexadecenoyl-CoA + L-carnitine → pmet_HMR_2635 | mitochondria | - | CRAT or CPT2 | -
arm_HMR_2650: (arm) | (10Z)-heptadecenoyl-CoA + L-carnitine → pmet_HMR_2650 | mitochondria | - | CRAT or CPT2 | -
arm_HMR_2653: (arm) | 9-heptadecenoyl-CoA + L-carnitine → pmet_HMR_2653 | mitochondria | - | CRAT or CPT2 | -
arm_HMR_2659: (arm) | (13Z)-octadecenoyl-CoA + L-carnitine → pmet_HMR_2659 | mitochondria | - | CRAT or CPT2 | -
arm_HMR_2668: (arm) | (9E)-octadecenoyl-CoA + L-carnitine → pmet_HMR_2668 | mitochondria | - | CRAT or CPT2 | -
arm_HMR_2671: (arm) | (7Z)-octadecenoyl-CoA + L-carnitine → pmet_HMR_2671 | mitochondria | - | CRAT or CPT2 | -
arm_HMR_2674: (arm) | (6Z,9Z)-octadecadienoyl-CoA + L-carnitine → pmet_HMR_2674 | mitochondria | - | CRAT or CPT2 | -
arm_HMR_2683: (arm) | (13Z)-eicosenoyl-CoA + L-carnitine → pmet_HMR_2683 | mitochondria | - | CRAT or CPT2 | -
arm_HMR_2686: (arm) | (11Z)-eicosenoyl-CoA + L-carnitine → pmet_HMR_2686 | mitochondria | - | CRAT or CPT2 | -
arm_HMR_2689: (arm) | 9-eicosenoyl-CoA + L-carnitine → pmet_HMR_2689 | mitochondria | - | CRAT or CPT2 | -
arm_HMR_2692: (arm) | (8Z,11Z)-eicosadienoyl-CoA + L-carnitine → pmet_HMR_2692 | mitochondria | - | CRAT or CPT2 | -
arm_HMR_2697: (arm) | (5Z,8Z,11Z)-eicosatrienoyl-CoA + L-carnitine → pmet_HMR_2697 | mitochondria | - | CRAT or CPT2 | -
arm_HMR_2707: (arm) | (13Z)-docosenoyl-CoA + L-carnitine → pmet_HMR_2707 | mitochondria | - | CRAT or CPT2 | -
arm_HMR_2710: (arm) | (11Z)-docosenoyl-CoA + L-carnitine → pmet_HMR_2710 | mitochondria | - | CRAT or CPT2 | -
arm_HMR_2716: (arm) | (6Z,9Z,12Z,15Z)-octadecatetraenoyl-CoA + L-carnitine → pmet_HMR_2716 | mitochondria | - | CRAT or CPT2 | -
arm_HMR_2719: (arm) | (8Z,11Z,14Z,17Z)-eicosatetraenoyl-CoA + L-carnitine → pmet_HMR_2719 | mitochondria | - | CRAT or CPT2 | -
arm_HMR_2724: (arm) | (5Z,8Z,11Z,14Z,17Z)-eicosapentaenoyl-CoA + L-carnitine → pmet_HMR_2724 | mitochondria | - | CRAT or CPT2 | -
arm_HMR_2729: (arm) | (7Z,10Z,13Z,16Z,19Z)-docosapentaenoyl-CoA + L-carnitine → pmet_HMR_2729 | mitochondria | - | CRAT or CPT2 | -
arm_HMR_2732: (arm) | (4Z,7Z,10Z,13Z,16Z,19Z)-docosahexaenoyl-CoA + L-carnitine → pmet_HMR_2732 | mitochondria | - | CRAT or CPT2 | -
arm_HMR_2735: (arm) | (11Z,14Z,17Z)-eicosatrienoyl-CoA + L-carnitine → pmet_HMR_2735 | mitochondria | - | CRAT or CPT2 | -
arm_HMR_2738: (arm) | 13,16,19-docosatrienoyl-CoA + L-carnitine → pmet_HMR_2738 | mitochondria | - | CRAT or CPT2 | -
arm_HMR_2741: (arm) | 10,13,16,19-docosatetraenoyl-CoA + L-carnitine → pmet_HMR_2741 | mitochondria | - | CRAT or CPT2 | -
arm_HMR_2761: (arm) | (7Z,10Z,13Z,16Z)-docosatetraenoyl-CoA + L-carnitine → pmet_HMR_2761 | mitochondria | - | CRAT or CPT2 | -
arm_HMR_2766: (arm) | (4Z,7Z,10Z,13Z,16Z)-docosapentaenoyl-CoA + L-carnitine → pmet_HMR_2766 | mitochondria | - | CRAT or CPT2 | -
arm_HMR_2770: (arm) | (11Z,14Z)-eicosadienoyl-CoA + L-carnitine → pmet_HMR_2770 | mitochondria | - | CRAT or CPT2 | -
arm_HMR_2773: (arm) | (13Z,16Z)-docosadienoyl-CoA + L-carnitine → pmet_HMR_2773 | mitochondria | - | CRAT or CPT2 | -
arm_HMR_2776: (arm) | 10,13,16-docosatrienoyl-CoA + L-carnitine → pmet_HMR_2776 | mitochondria | - | CRAT or CPT2 | -
arm_HMR_0161_REV: (reversible) (arm) | butyryl-CoA + L-carnitine → pmet_HMR_0161_REV | mitochondria | - | CRAT or CPT2 | -
HMR_0163_REVNo1: (reversible) (No1) | L-carnitine [mitochondria] + octanoyl-CoA [mitochondria] + 0.000756888 prot_Q9UKG9 [extracellular] → CoA [mitochondria] + L-octanoylcarnitine [mitochondria] | several | - | CROT | -
HMR_0163No1: (No1) | CoA [mitochondria] + L-octanoylcarnitine [mitochondria] + 0.000756888 prot_Q9UKG9 [extracellular] → L-carnitine [mitochondria] + octanoyl-CoA [mitochondria] | several | - | CROT | -
arm_HMR_2593_REV: (reversible) (arm) | acetyl-CoA + L-carnitine → pmet_HMR_2593_REV | mitochondria | - | CRAT or CPT2 | -
arm_HMR_2598_REV: (reversible) (arm) | L-carnitine + propanoyl-CoA → pmet_HMR_2598_REV | mitochondria | - | CRAT or CPT2 | -
arm_HMR_2601_REV: (reversible) (arm) | L-carnitine + malonyl-CoA → pmet_HMR_2601_REV | mitochondria | - | CRAT or CPT2 | -
arm_HMR_2604_REV: (reversible) (arm) | lauroyl-CoA + L-carnitine → pmet_HMR_2604_REV | mitochondria | - | CRAT or CPT2 | -
arm_HMR_2607_REV: (reversible) (arm) | L-carnitine + tridecanoyl-CoA → pmet_HMR_2607_REV | mitochondria | - | CRAT or CPT2 | -
arm_HMR_2610_REV: (reversible) (arm) | L-carnitine + myristoyl-CoA → pmet_HMR_2610_REV | mitochondria | - | CRAT or CPT2 | -
arm_HMR_2625_REV: (reversible) (arm) | L-carnitine + pentadecanoyl-CoA → pmet_HMR_2625_REV | mitochondria | - | CRAT or CPT2 | -
arm_HMR_2630_REV: (reversible) (arm) | L-carnitine + palmitoyl-CoA → pmet_HMR_2630_REV | mitochondria | - | CRAT or CPT2 | -
arm_HMR_2640_REV: (reversible) (arm) | L-carnitine + palmitoleoyl-CoA → pmet_HMR_2640_REV | mitochondria | - | CRAT or CPT2 | -
arm_HMR_2646_REV: (reversible) (arm) | heptadecanoyl-CoA + L-carnitine → pmet_HMR_2646_REV | mitochondria | - | CRAT or CPT2 | -
arm_HMR_2656_REV: (reversible) (arm) | L-carnitine + stearoyl-CoA → pmet_HMR_2656_REV | mitochondria | - | CRAT or CPT2 | -
arm_HMR_2662_REV: (reversible) (arm) | cis-vaccenoyl-CoA + L-carnitine → pmet_HMR_2662_REV | mitochondria | - | CRAT or CPT2 | -
arm_HMR_2665_REV: (reversible) (arm) | L-carnitine + oleoyl-CoA → pmet_HMR_2665_REV | mitochondria | - | CRAT or CPT2 | -
arm_HMR_2677_REV: (reversible) (arm) | L-carnitine + nonadecanoyl-CoA → pmet_HMR_2677_REV | mitochondria | - | CRAT or CPT2 | -
arm_HMR_2680_REV: (reversible) (arm) | eicosanoyl-CoA + L-carnitine → pmet_HMR_2680_REV | mitochondria | - | CRAT or CPT2 | -
arm_HMR_2701_REV: (reversible) (arm) | heneicosanoyl-CoA + L-carnitine → pmet_HMR_2701_REV | mitochondria | - | CRAT or CPT2 | -
arm_HMR_2704_REV: (reversible) (arm) | docosanoyl-CoA + L-carnitine → pmet_HMR_2704_REV | mitochondria | - | CRAT or CPT2 | -
arm_HMR_2713_REV: (reversible) (arm) | L-carnitine + linolenoyl-CoA → pmet_HMR_2713_REV | mitochondria | - | CRAT or CPT2 | -
arm_HMR_2750_REV: (reversible) (arm) | gamma-linolenoyl-CoA + L-carnitine → pmet_HMR_2750_REV | mitochondria | - | CRAT or CPT2 | -
arm_HMR_2754_REV: (reversible) (arm) | dihomo-gamma-linolenoyl-CoA + L-carnitine → pmet_HMR_2754_REV | mitochondria | - | CRAT or CPT2 | -
arm_HMR_2758_REV: (reversible) (arm) | arachidonyl-CoA + L-carnitine → pmet_HMR_2758_REV | mitochondria | - | CRAT or CPT2 | -
arm_HMR_2677: (arm) | CoA + nonadecanoylcarnitine → pmet_HMR_2677 | mitochondria | - | CRAT or CPT2 | -
arm_HMR_2671_REV: (reversible) (arm) | CoA + octadecenoylcarnitine(11) → pmet_HMR_2671_REV | mitochondria | - | CRAT or CPT2 | -
arm_HMR_2665: (arm) | CoA + L-oleoylcarnitine → pmet_HMR_2665 | mitochondria | - | CRAT or CPT2 | -
arm_HMR_2662: (arm) | CoA + octadecenoylcarnitine(7) → pmet_HMR_2662 | mitochondria | - | CRAT or CPT2 | -
arm_HMR_2659_REV: (reversible) (arm) | CoA + octadecenoylcarnitine(5) → pmet_HMR_2659_REV | mitochondria | - | CRAT or CPT2 | -
arm_HMR_2656: (arm) | CoA + stearoylcarnitine → pmet_HMR_2656 | mitochondria | - | CRAT or CPT2 | -
arm_HMR_2640: (arm) | CoA + palmitoleoyl-carnitine → pmet_HMR_2640 | mitochondria | - | CRAT or CPT2 | -
arm_HMR_2630: (arm) | CoA + L-palmitoylcarnitine → pmet_HMR_2630 | mitochondria | - | CRAT or CPT2 | -
arm_HMR_2625: (arm) | CoA + pentadecanoylcarnitine → pmet_HMR_2625 | mitochondria | - | CRAT or CPT2 | -
arm_HMR_2622_REV: (reversible) (arm) | CoA + tetradecenoylcarnitine(9) → pmet_HMR_2622_REV | mitochondria | - | CRAT or CPT2 | -
arm_HMR_2618_REV: (reversible) (arm) | CoA + tetradecenoylcarnitine(7) → pmet_HMR_2618_REV | mitochondria | - | CRAT or CPT2 | -
arm_HMR_2613_REV: (reversible) (arm) | CoA + tetradecenoylcarnitine(5) → pmet_HMR_2613_REV | mitochondria | - | CRAT or CPT2 | -
arm_HMR_2610: (arm) | CoA + tetradecanoylcarnitine → pmet_HMR_2610 | mitochondria | - | CRAT or CPT2 | -
arm_HMR_2607: (arm) | CoA + tridecanoylcarnitine → pmet_HMR_2607 | mitochondria | - | CRAT or CPT2 | -
arm_HMR_2598: (arm) | CoA + O-propanoylcarnitine → pmet_HMR_2598 | mitochondria | - | CRAT or CPT2 | -
arm_HMR_0161: (arm) | CoA + O-butanoylcarnitine → pmet_HMR_0161 | mitochondria | - | CRAT or CPT2 | -
arm_HMR_2776_REV: (reversible) (arm) | 10,13,16-docosatrienoylcarnitine + CoA → pmet_HMR_2776_REV | mitochondria | - | CRAT or CPT2 | -
arm_HMR_2773_REV: (reversible) (arm) | (13Z,16Z)-docosadienoylcarnitine + CoA → pmet_HMR_2773_REV | mitochondria | - | CRAT or CPT2 | -
arm_HMR_2766_REV: (reversible) (arm) | (4Z,7Z,10Z,13Z,16Z)-docosapentaenoylcarnitine + CoA → pmet_HMR_2766_REV | mitochondria | - | CRAT or CPT2 | -
arm_HMR_2741_REV: (reversible) (arm) | 10,13,16,19-docosatetraenoylcarnitine + CoA → pmet_HMR_2741_REV | mitochondria | - | CRAT or CPT2 | -
arm_HMR_2738_REV: (reversible) (arm) | 13,16,19-docosatrienoylcarnitine + CoA → pmet_HMR_2738_REV | mitochondria | - | CRAT or CPT2 | -
arm_HMR_2735_REV: (reversible) (arm) | (11Z,14Z,17Z)-eicosatrienoylcarnitine + CoA → pmet_HMR_2735_REV | mitochondria | - | CRAT or CPT2 | -
arm_HMR_2729_REV: (reversible) (arm) | (7Z,10Z,13Z,16Z,19Z)-docosapentaenoylcarnitine + CoA → pmet_HMR_2729_REV | mitochondria | - | CRAT or CPT2 | -
arm_HMR_2724_REV: (reversible) (arm) | (5Z,8Z,11Z,14Z,17Z)-eicosapentaenoylcarnitine + CoA → pmet_HMR_2724_REV | mitochondria | - | CRAT or CPT2 | -
arm_HMR_2719_REV: (reversible) (arm) | (8Z,11Z,14Z,17Z)-eicosatetraenoylcarnitine + CoA → pmet_HMR_2719_REV | mitochondria | - | CRAT or CPT2 | -
arm_HMR_2716_REV: (reversible) (arm) | (6Z,9Z,12Z,15Z)-octadecatetraenoylcarnitine + CoA → pmet_HMR_2716_REV | mitochondria | - | CRAT or CPT2 | -
arm_HMR_2697_REV: (reversible) (arm) | (5Z,8Z,11Z)-eicosatrienoylcarnitine + CoA → pmet_HMR_2697_REV | mitochondria | - | CRAT or CPT2 | -
arm_HMR_2692_REV: (reversible) (arm) | (8Z,11Z)-eicosadienoylcarnitine + CoA → pmet_HMR_2692_REV | mitochondria | - | CRAT or CPT2 | -
arm_HMR_2674_REV: (reversible) (arm) | (6Z,9Z)-octadecadienoylcarnitine + CoA → pmet_HMR_2674_REV | mitochondria | - | CRAT or CPT2 | -
arm_HMR_2668_REV: (reversible) (arm) | (9E)-octadecenoylcarnitine + CoA → pmet_HMR_2668_REV | mitochondria | - | CRAT or CPT2 | -
arm_HMR_2601: (arm) | CoA + malonyl-carnitin → pmet_HMR_2601 | mitochondria | - | CRAT or CPT2 | -
arm_HMR_2593: (arm) | CoA + O-acetylcarnitine → pmet_HMR_2593 | mitochondria | - | CRAT or CPT2 | -

Genes: SLC25A20, SLC25A29, SLC22A9, SLC22A1, SLC22A4, CRAT, CPT2, CROT